Pathway: Ribosome - Burkholderia plantarii PG1
KEGG pathway bgp03010
Organism: Burkholderia plantarii PG1 (Prokaryotes > Bacteria > Betaproteobacteria > Burkholderia)
Genes are placed on KEGG's reference pathway by orthology. The organism may not use every step.
Class: Genetic Information Processing > Translation

[Genes]
- rrsA (BGL_1c02290): 16S ribosomal RNA [K01977]
- rrsB (BGL_1c04330): 16S ribosomal RNA [K01977]
- rrsC (BGL_1c27400): 16S ribosomal RNA [K01977]
- rrsA (BGL_2c03600): 16S ribosomal RNA [K01977]
- rrsB (BGL_2c04880): 16S ribosomal RNA [K01977]
- rrlA (BGL_1c02320): 23S ribosomal RNA [K01980]
- rrlB (BGL_1c04360): 23S ribosomal RNA [K01980]
- rrlC (BGL_1c27370): 23S ribosomal RNA [K01980]
- rrlA (BGL_2c03630): 23S ribosomal RNA [K01980]
- rrlB (BGL_2c04910): 23S ribosomal RNA [K01980]
- rrfA (BGL_1c02330): 5S ribosomal RNA [K01985]
- rrfB (BGL_1c04370): 5S ribosomal RNA [K01985]
- rrfC (BGL_1c27360): 5S ribosomal RNA [K01985]
- rrfA (BGL_2c03640): 5S ribosomal RNA [K01985]
- rrfB (BGL_2c04920): 5S ribosomal RNA [K01985]
- rpsA (BGL_1c09150): 30S ribosomal protein S1 [K02945]
- rpsB (BGL_1c24610): 30S ribosomal protein S2 [K02967]
- rpsC (BGL_1c02600): 30S ribosomal protein S3 [K02982]
- rpsD (BGL_1c02780): 30S ribosomal protein S4 [K02986]
- rpsE (BGL_1c02710): 30S ribosomal protein S5 [K02988]
- rpsF (BGL_1c23000): 30S ribosomal protein S6 [K02990]
- rpsG (BGL_1c02500): 30S ribosomal protein S7 [K02992]
- rpsH (BGL_1c02680): 30S ribosomal protein S8 [K02994]
- rpsI (BGL_1c05550): 30S ribosomal protein S9 [K02996]
- rpsJ (BGL_1c02530): 30S ribosomal protein S10 [K02946]
- rpsK (BGL_1c02770): 30S ribosomal protein S11 [K02948]
- rpsL (BGL_1c02490): 30S ribosomal protein S12 [K02950]
- rpsM (BGL_1c02760): 30S ribosomal protein S13 [K02952]
- rpsN (BGL_1c02670): 30S ribosomal protein S14 [K02954]
- rpsO (BGL_1c27800): 30S ribosomal protein S15 [K02956]
- rpsP (BGL_1c09380): 30S ribosomal protein S16 [K02959]
- rpsQ (BGL_1c02630): 30S ribosomal protein S17 [K02961]
- rpsR (BGL_1c22980): 30S ribosomal protein S18 [K02963]
- rpsS (BGL_1c02580): 30S ribosomal protein S19 [K02965]
- rpsT (BGL_1c30580): 30S ribosomal protein S20 [K02968]
- rpsU (BGL_1c01480): 30S ribosomal protein S21 [K02970]
- rpsU1 (BGL_2c13870): 30S ribosomal protein S21 [K02970]
- rpsU2 (BGL_2c21410): 30S ribosomal protein S21 [K02970]
- rplA (BGL_1c02420): ribosomal protein L1 [K02863]
- rplB (BGL_1c02570): ribosomal protein L2 [K02886]
- rplC (BGL_1c02540): ribosomal protein L3 [K02906]
- rplD (BGL_1c02550): ribosomal protein L4 [K02926]
- rplE (BGL_1c02660): ribosomal protein L5 [K02931]
- rplF (BGL_1c02690): ribosomal protein L6 [K02933]
- rplI (BGL_1c22970): 50S ribosomal protein L9 [K02939]
- rplJ (BGL_1c02430): ribosomal protein L10 [K02864]
- rplK (BGL_1c02410): ribosomal protein L11 [K02867]
- rplL (BGL_1c02440): ribosomal protein L7/L12 [K02935]
- rplM (BGL_1c05540): ribosomal protein L13 [K02871]
- rplN (BGL_1c02640): ribosomal protein L14 [K02874]
- rplO (BGL_1c02730): ribosomal protein L15 [K02876]
- rplP (BGL_1c02610): ribosomal protein L16 [K02878]
- rplQ (BGL_1c02800): ribosomal protein L17 [K02879]
- rplR (BGL_1c02700): ribosomal protein L18 [K02881]
- rplS (BGL_1c09410): ribosomal protein L19 [K02884]
- rplT (BGL_1c15720): 50S ribosomal protein L20 [K02887]
- rplU (BGL_1c04710): ribosomal protein L21 [K02888]
- rplV (BGL_1c02590): ribosomal protein L22 [K02890]
- rplW (BGL_1c02560): ribosomal protein L23 [K02892]
- rplX (BGL_1c02650): ribosomal protein L24 [K02895]
- rplY (BGL_1c33030): 50S ribosomal protein L25 [K02897]
- rpmA (BGL_1c04720): ribosomal protein L27 [K02899]
- rpmB (BGL_1c30090): 50S ribosomal protein L28 [K02902]
- rpmC (BGL_1c02620): ribosomal protein L29 [K02904]
- rpmD (BGL_1c02720): ribosomal protein L30 [K02907]
- rpmE2 (BGL_1c22610): 50S ribosomal protein L31 type B [K02909]
- rpmF (BGL_1c09860): ribosomal protein L32 [K02911]
- rpmG (BGL_1c30100): 50S ribosomal protein L33 [K02913]
- rpmI (BGL_1c15710): 50S ribosomal protein L35 [K02916]
